One subsystem of Bacillus anthracis str. 'Ames Ancestor' (ModelSEED/ProjectNotebooks), a genome-scale metabolic model of Bacillus anthracis str. 'Ames Ancestor': 62 reactions and 47 genes.
The model file names no subsystems; reactions are grouped by the subsystem or pathway that their identifiers have in BiGG, VMH, KEGG or MetaCyc, so a group may be only a fragment of its pathway.

- PRPP + L-Glutamine + H2O => PPi + 5-Phosphoribosylamine + L-Glutamate in the cytosol. 5-Phosphoribosylamine:pyrophosphate phosphoribosyltransferase (EC 2.4.2.14), encoded by peg_581.
- ATP + Glycine + 5-Phosphoribosylamine => GAR + Phosphate + H+ + ADP in the cytosol. 5-Phospho-D-ribosylamine:glycine ligase (ADP-forming) (EC 6.3.4.13), encoded by peg_585.
- GAR + 10-Formyltetrahydrofolate <=> H+ + N-Formyl-GAR + Tetrahydrofolate in the cytosol. 10-Formyltetrahydrofolate:5'-phosphoribosylglycinamide (EC 2.1.2.2), encoded by peg_583.
- AICAR + 10-Formyltetrahydrofolate <=> Tetrahydrofolate + FAICAR in the cytosol. 10-Formyltetrahydrofolate:5'-phosphoribosyl-5-amino-4- (EC 2.1.2.3), encoded by peg_584.
- H2O + IMP <=> FAICAR in the cytosol. IMP 1,2-hydrolase (decyclizing) (EC 2.1.2.3, 3.5.4.10), encoded by peg_584.
- ATP + L-Glutamine + H2O + N-Formyl-GAR => 5'-Phosphoribosylformylglycinamidine + Phosphate + H+ + ADP + L-Glutamate in the cytosol. 5'-Phosphoribosylformylglycinamide:L-glutamine amido-ligase (EC 6.3.5.3), encoded by peg_580 and peg_578 and peg_579.
- ATP + 5'-Phosphoribosylformylglycinamidine <=> Phosphate + H+ + AIR + ADP in the cytosol. 2-(Formamido)-N1-(5-phosphoribosyl)acetamidine cyclo-ligase (EC 6.3.3.1), encoded by peg_582.
- ATP + GTP <=> AMP + Guanosine 5'-triphosphate,3'-diphosphate in the cytosol. ATP:GTP 3'-pyrophosphotransferase (EC 2.7.6.5), encoded by peg_4588 or peg_186 or peg_1423.
- ATP + IDP <=> ITP + ADP in the cytosol. ATP:nucleoside-diphosphate phosphatransferase (EC 2.7.4.6), encoded by peg_1722.
- H+ + 5'-Phosphoribosyl-4-carboxy-5-aminoimidazole => AIR + CO2 in the cytosol. 1-(5-Phospho-D-ribosyl)-5-amino-4-imidazolecarboxylate carboxy-lyase (EC 4.1.1.21), encoded by peg_574 and peg_575.
- ADPribose + H2O => AMP + ribose-5-phosphate in the cytosol. ADPribose ribophosphohydrolase (EC 3.6.1.-, 3.6.1.13, 3.6.1.21), encoded by peg_4283.
- 2',3'-Cyclic AMP + H2O => 3'-AMP in the cytosol. 2',3'-Cyclic AMP 3'-nucleotidohydrolase (EC 3.1.4.16), encoded by peg_4312.
- AMP + H2O => Adenosine + Phosphate + H+ in the cytosol. Adenosine 5'-monophosphate phosphohydrolase (EC 3.1.3.5), encoded by peg_3211 or peg_4289.
- Adenosine + H2O <=> Adenine + D-Ribose in the cytosol. Adenosine ribohydrolase (EC 3.2.2.1, 3.2.2.7, 3.2.2.8), encoded by peg_3610 or peg_2768 or peg_2512.
- Guanosine + H2O <=> D-Ribose + Guanine in the cytosol. Guanosine ribohydrolase (EC 3.2.2.1, 3.2.2.8), encoded by peg_3610 or peg_2768 or peg_2512.
- H2O + Inosine <=> D-Ribose + HYXN in the cytosol. Inosine ribohydrolase (EC 3.2.2.1, 3.2.2.2, 3.2.2.8), encoded by peg_3610 or peg_2768 or peg_2512.
- Xanthosine + H2O <=> D-Ribose + XAN in the cytosol. Xanthosine ribohydrolase (EC 3.2.2.1, 3.2.2.8), encoded by peg_3610 or peg_2768 or peg_2512.
- Phosphate + H+ + Xanthosine <=> Ribose 1-phosphate + XAN in the cytosol. Xanthosine:orthophosphate ribosyltransferase (EC 2.4.2.-, 2.4.2.1), encoded by peg_1671 or peg_4275.
- PRPP + XAN => PPi + XMP in the cytosol. XMP:pyrophosphate phosphoribosyltransferase (EC 2.4.2.22, 2.4.2.8), encoded by peg_1775 or peg_4998 or peg_368.
- ATP + L-Glutamine + XMP + H2O => AMP + PPi + GMP + H+ + L-Glutamate in the cytosol. Xanthosine-5'-phosphate:L-glutamine amido-ligase (AMP-forming) (EC 6.3.5.2), encoded by peg_557.
- GMP + H2O => Guanosine + Phosphate + H+ in the cytosol. Guanosine 5'-monophosphate phosphohydrolase (EC 3.1.3.5), encoded by peg_3211 or peg_4289.
- Guanosine + Phosphate + H+ <=> Ribose 1-phosphate + Guanine in the cytosol. guanosine:orthophosphate ribosyltransferase (EC 2.4.2.1, 2.4.2.15), encoded by peg_1671 or peg_4275.
- PRPP + Guanine => PPi + GMP in the cytosol. GMP:pyrophosphate phosphoribosyltransferase (EC 2.4.2.22, 2.4.2.7, 2.4.2.8), encoded by peg_4998 or peg_368.
- NADPH + GMP + 2 H+ => NADP + NH3 + IMP in the cytosol. NADH:guanosine-5'-phosphate oxidoreductase(deaminating) (EC 1.6.6.8, 1.7.1.7), encoded by peg_5585.
- H2O + IMP => Phosphate + H+ + Inosine in the cytosol. Inosine 5'-monophosphate phosphohydrolase (EC 3.1.3.5, 3.1.3.99), encoded by peg_3211 or peg_4289.
- Phosphate + H+ + Inosine <=> Ribose 1-phosphate + HYXN in the cytosol. inosine:orthophosphate ribosyltransferase (EC 2.4.2.1, 2.4.2.15), encoded by peg_1671 or peg_4275.
- PRPP + HYXN => PPi + IMP in the cytosol. IMP:pyrophosphate phosphoribosyltransferase (EC 2.4.2.8), encoded by peg_4998 or peg_368.
- NAD + H2O + IMP <=> NADH + XMP + H+ in the cytosol. IMP:NAD+ oxidoreductase (EC 1.1.1.205), encoded by peg_315.
- XMP + H2O => Phosphate + H+ + Xanthosine in the cytosol. Xanthosine 5'-phosphate phosphohydrolase (EC 3.1.3.5), encoded by peg_3211 or peg_4289.
- GTP + IMP + L-Aspartate => Phosphate + 2 H+ + Adenylosuccinate + GDP in the cytosol. IMP:L-aspartate ligase (GDP-forming) (EC 6.3.4.4), encoded by peg_5596.
- Adenylosuccinate <=> AMP + Fumarate in the cytosol. N6-(1,2-Dicarboxyethyl)AMP AMP-lyase (EC 4.3.2.2), encoded by peg_576.
- SAICAR <=> AICAR + Fumarate in the cytosol. 1-(5'-Phosphoribosyl)-5-amino-4-(N-succinocarboxamide)-imidazole (EC 4.3.2.2), encoded by peg_576.
- Phosphate + H+ + Deoxyinosine <=> HYXN + deoxyribose-1-phosphate in the cytosol. Deoxyinosine:orthophosphate ribosyltransferase (EC 2.4.2.1, 2.4.2.4), encoded by peg_1671 or peg_4275.
- Deoxyadenosine + Phosphate + H+ <=> Adenine + deoxyribose-1-phosphate in the cytosol. Deoxyadenosine:orthophosphate ribosyltransferase (EC 2.4.2.1), encoded by peg_1671 or peg_4275.
- Adenine + H+ + H2O => HYXN + NH3 in the cytosol. Adenine aminohydrolase (EC 3.5.4.2), encoded by peg_3097.
- Adenine + PRPP => AMP + PPi in the cytosol. AMP:pyrophosphate phosphoribosyltransferase (EC 2.4.2.7, 2.4.2.8), encoded by peg_4589.
- Adenosine + Phosphate + H+ <=> Adenine + Ribose 1-phosphate in the cytosol. Adenosine:orthophosphate ribosyltransferase (EC 2.4.2.1), encoded by peg_1671 or peg_4275.
- Deoxyguanosine + Phosphate + H+ <=> deoxyribose-1-phosphate + Guanine in the cytosol. Deoxyguanosine:orthophosphate ribosyltransferase (EC 2.4.2.1, 2.4.2.4), encoded by peg_1671 or peg_4275.
- ATP + GMP <=> GDP + ADP in the cytosol. ATP:(d)GMP phosphotransferase (EC 2.7.4.8), encoded by peg_3985.
- ATP + H+ + Sulfate <=> PPi + APS in the cytosol. ATP:sulfate adenylyltransferase (EC 2.7.7.4), encoded by peg_1632.
- ATP + APS <=> 3-phosphoadenylylsulfate + ADP in the cytosol. ATP:adenylylsulfate 3'-phosphotransferase (EC 2.7.1.25), encoded by peg_1633.
- 2',3'-Cyclic GMP + H2O => Gp in the cytosol. 2',3'-Cyclic GMP 3'-nucleotidohydrolase (EC 3.1.4.16), encoded by peg_4312.
- ATP + trdrd => dATP + H2O + trdox in the cytosol. Ribonucleotide reductase: ATP (EC 1.17.4.2), encoded by peg_3661.
- ATP + dADP <=> dATP + ADP in the cytosol. ATP:nucleoside-diphosphate phosphatransferase (EC 2.7.4.6), encoded by peg_1722.
- trdrd + GDP => H2O + trdox + dGDP in the cytosol. Ribonucleotide reductase: GDP (EC 1.17.4.1), encoded by peg_1565 and peg_1564 and peg_1563.
- ATP + dGMP <=> ADP + dGDP in the cytosol. ATP:(d)GMP phosphotransferase (EC 2.7.4.12, 2.7.4.8), encoded by peg_3985.
- ATP + dGDP <=> dGTP + ADP in the cytosol. ATP:nucleoside-diphosphate phosphatransferase (EC 2.7.4.6), encoded by peg_1722.
- dGTP + H2O <=> Deoxyguanosine + H+ + Triphosphate in the cytosol. dGTP triphosphohydrolase (EC 3.1.5.1), encoded by peg_5512 or peg_1334.
- ATP + Deoxyguanosine <=> ADP + dGMP in the cytosol. ATP:deoxyguanosine 5'-phosphotransferase (EC 2.7.1.113), encoded by peg_321 and peg_322.
- H2O + dGMP => Deoxyguanosine + Phosphate + H+ in the cytosol. 2'-Deoxyguanosine 5'-monophosphate phosphohydrolase (EC 3.1.3.5), encoded by peg_3211 or peg_4289.
- GTP + trdrd => dGTP + H2O + trdox in the cytosol. Ribonucleotide reductase: GTP (EC 1.17.4.2), encoded by peg_3661.
- trdrd + ADP => dADP + H2O + trdox in the cytosol. Ribonucleotide reductase: ADP (EC 1.17.4.1), encoded by peg_1565 and peg_1564 and peg_1563.
- ATP + dAMP <=> dADP + ADP in the cytosol. ATP:AMP phosphotransferase (EC 2.7.4.11, 2.7.4.3), encoded by peg_435.
- ATP + GDP <=> GTP + ADP in the cytosol. ATP:nucleoside-diphosphate phosphatransferase (EC 2.7.4.6), encoded by peg_1722.
- ATP + L-Aspartate + 5'-Phosphoribosyl-4-carboxy-5-aminoimidazole => SAICAR + Phosphate + 2 H+ + ADP in the cytosol. 1-(5-Phosphoribosyl)-5-amino-4-carboxyimidazole:L-aspartate ligase (EC 6.3.2.6), encoded by peg_577.
- ATP + H2O => Phosphate + H+ + ADP in the cytosol. ATP phosphohydrolase (protein-secreting) (EC 3.6.1.15, 3.6.1.3, 3.6.1.5), spontaneous (no gene).
- ATP => cAMP + PPi in the cytosol. ATP pyrophosphate-lyase (cyclizing) (EC 4.6.1.1), encoded by peg_1421.
- ATP + AMP <=> 2 ADP in the cytosol. ATP:AMP phosphotransferase (EC 2.7.4.3), encoded by peg_435.
- H+ + 5-Hydroxy-2-oxo-4-ureido-2,5-dihydro-1H-imidazole-5-carboxylate => (R)-Allantoin + CO2 in the cytosol. rxn04457, spontaneous (no gene).
- H+ + 5-Hydroxy-2-oxo-4-ureido-2,5-dihydro-1H-imidazole-5-carboxylate => (S)(+)-Allantoin_C4H6N4O3 + CO2 in the cytosol. rxn04456 (EC 4.1.1.-), spontaneous (no gene).
- dAMP + H2O => Deoxyadenosine + Phosphate + H+ in the cytosol. 2'-Deoxyadenosine 5'-monophosphate phosphohydrolase (EC 3.1.3.5), encoded by peg_3211 or peg_4289.
- ATP + Deoxyadenosine <=> dAMP + ADP in the cytosol. ATP:deoxyadenosine 5'-phosphotransferase (EC 2.7.1.76), encoded by peg_321 and peg_322.

Subsystem: Purine metabolism